One subsystem of Path2Models BMID000000142140, a genome-scale metabolic model of Dactylococcopsis salina PCC 8305: 29 reactions and 19 genes.
The model assigns no subsystems; reactions are grouped by the KEGG pathway of their KEGG reaction, so a group may be only a fragment of its pathway. Arrows are two-way because the pipeline did not curate directions.

1. L-serine hydro-lyase [adding 1-C-(indol-3-yl)glycerol 3-phosphate; L-tryptophan and glyceraldehyde-3-phosphate-forming], EC 4.2.1.20
   H2O + D-glyceraldehyde 3-phosphate + L-tryptophan zwitterion ⇌ L-serine + (1S,2R)-1-C-(indol-3-yl)glycerol 3-phosphate(2-)  (intracellular)
   Genes: Dacsa_1525 or Dacsa_2968

2. (1S,2R)-1-C-(indol-3-yl)glycerol 3-phosphate D-glyceraldehyde-3-phosphate-lyase, EC 4.1.2.8, 4.2.1.20
   indole + D-glyceraldehyde 3-phosphate ⇌ (1S,2R)-1-C-(indol-3-yl)glycerol 3-phosphate(2-)  (intracellular)
   Genes: Dacsa_2968

3. 1-(2-Carboxyphenylamino)-1-deoxy-D-ribulose-5-phosphate carboxy-lyase(cyclizing), EC 4.1.1.48
   H(+) + 1-(2-carboxylatophenylamino)-1-deoxy-D-ribulose 5-phosphate(3-) ⇌ CO(2) + H2O + (1S,2R)-1-C-(indol-3-yl)glycerol 3-phosphate(2-)  (intracellular)
   Genes: Dacsa_3326

4. prephenate hydro-lyase (decarboxylating; phenylpyruvate-forming), EC 1.3.1.12, 4.2.1.51, 4.2.1.91
   H(+) + prephenate ⇌ CO(2) + H2O + keto-phenylpyruvate  (intracellular)
   Genes: Dacsa_2892

5. L-arogenate hydro-lyase (decarboxylating; L-phenylalanine-forming), EC 4.2.1.51, 4.2.1.91
   H(+) + L-arogenate(1-) ⇌ CO(2) + H2O + L-phenylalanine  (intracellular)
   Genes: Dacsa_2892

6. L-arogenate:NADP+ oxidoreductase, EC 1.3.1.43, 1.3.1.78, 1.3.1.79
   CO(2) + NADPH + L-tyrosine zwitterion ⇌ NADP(+) + L-arogenate(1-)  (intracellular)
   Genes: Dacsa_0703

7. L-arogenate:NAD+ oxidoreductase, EC 1.3.1.43, 1.3.1.79
   NADH(2-) + CO(2) + L-tyrosine zwitterion ⇌ L-arogenate(1-) + NAD(+)  (intracellular)
   Genes: Dacsa_0703

8. L-phenylalanine:NAD+ oxidoreductase (deaminating), EC 1.4.1.20, 1.4.1.9
   H2O + NAD(+) + L-phenylalanine ⇌ H(+) + NADH(2-) + NH4(+) + keto-phenylpyruvate  (intracellular)
   Genes: Dacsa_0480 or Dacsa_1437

9. shikimate:NAD+ 3-oxidoreductase, EC 1.1.1.-, 1.1.1.25, 1.1.1.282
   H(+) + NADH(2-) + 3-Dehydroshikimate ⇌ shikimate + NAD(+)  (intracellular)
   Genes: Dacsa_2674

10. ATP:shikimate 3-phosphotransferase, EC 2.7.1.71
   H(+) + 3-phosphoshikimate + ADP ⇌ ATP + shikimate  (intracellular)
   Genes: Dacsa_0709

11. Shikimate:NADP+ 3-oxidoreductase, EC 1.1.1.25, 1.1.1.282
   H(+) + NADPH + 3-Dehydroshikimate ⇌ NADP(+) + shikimate  (intracellular)
   Genes: Dacsa_2674

12. Shikimate:pyrroloquinoline-quinone 3-oxidoreductase, EC 1.1.5.8, 1.1.99.25
   3-Dehydroshikimate + pyrroloquinoline quinol(3-) ⇌ pyrroloquinoline quinone + shikimate  (intracellular)
   Genes: Dacsa_2674

13. chorismate pyruvate-lyase (amino-accepting; anthranilate-forming), EC 4.1.3.27
   H(+) + anthranilate + H2O + pyruvate ⇌ NH4(+) + chorismate(2-)  (intracellular)
   Genes: Dacsa_0811 or Dacsa_1133

14. 5-O-(1-Carboxyvinyl)-3-phosphoshikimate phosphate-lyase (chorismate-forming), EC 4.2.3.5
   chorismate(2-) + phosphate ⇌ 5-O-(1-carboxylatovinyl)-3-phosphonatoshikimate  (intracellular)
   Genes: Dacsa_0054

15. Phosphoenolpyruvate:3-phosphoshikimate 5-O-(1-carboxyvinyl)-transferase, EC 2.5.1.19
   3-phosphoshikimate + phosphoenolpyruvate ⇌ 5-O-(1-carboxylatovinyl)-3-phosphonatoshikimate + phosphate  (intracellular)
   Genes: Dacsa_3025

16. Chorismate pyruvate-lyase (amino-accepting), EC 4.1.3.27
   H(+) + anthranilate + pyruvate + L-glutamate ⇌ chorismate(2-) + L-glutamine zwitterion  (intracellular)
   Genes: Dacsa_0811 or Dacsa_1133

17. Chorismate pyruvatemutase, EC 5.4.99.5
   chorismate(2-) ⇌ prephenate  (intracellular)
   Genes: Dacsa_0968

18. L-Phenylalanine:oxygen oxidoreductase (deaminating), EC 1.4.3.2
   H2O + dioxygen + L-phenylalanine ⇌ NH4(+) + keto-phenylpyruvate + hydrogen peroxide  (intracellular)
   Genes: Dacsa_0480 or Dacsa_1437

19. L-Tyrosine:oxygen oxidoreductase (deaminating), EC 1.4.3.2
   H(+) + H2O + dioxygen + L-tyrosine zwitterion ⇌ H(+) + NH4(+) + 3-(4-hydroxyphenyl)pyruvate + hydrogen peroxide  (intracellular)
   Genes: Dacsa_0480 or Dacsa_1437

20. L-tyrosine:2-oxoglutarate aminotransferase, EC 2.6.1.1, 2.6.1.5, 2.6.1.57, 2.6.1.9
   2-oxoglutarate + L-tyrosine zwitterion ⇌ 3-(4-hydroxyphenyl)pyruvate + L-glutamate  (intracellular)
   Genes: Dacsa_1437 or Dacsa_0480

21. L-tyrosine:pyruvate aminotransferase, EC 2.6.1.58
   pyruvate + L-tyrosine zwitterion ⇌ 3-(4-hydroxyphenyl)pyruvate + L-alanine zwitterion  (intracellular)
   Genes: Dacsa_0480 or Dacsa_1437

22. L-phenylalanine:pyruvate aminotransferase, EC 2.6.1.58
   pyruvate + L-phenylalanine ⇌ keto-phenylpyruvate + L-alanine zwitterion  (intracellular)
   Genes: Dacsa_0480 or Dacsa_1437

23. L-Phenylalanine:2-oxoglutarate aminotransferase, EC 2.6.1.1, 2.6.1.24, 2.6.1.42, 2.6.1.5, 2.6.1.57, 2.6.1.58, 2.6.1.60, 2.6.1.7, 2.6.1.9
   2-oxoglutarate + L-phenylalanine ⇌ keto-phenylpyruvate + L-glutamate  (intracellular)
   Genes: Dacsa_0480 or Dacsa_1437

24. L-serine hydro-lyase (adding indole; L-tryptophan-forming), EC 4.2.1.122, 4.2.1.20
   H2O + L-tryptophan zwitterion ⇌ indole + L-serine  (intracellular)
   Genes: Dacsa_1525 or Dacsa_2968

25. Phosphoenolpyruvate:D-erythrose-4-phosphate C-(1-carboxyvinyl)transferase (phosphate hydrolysing, 2-carboxy-2-oxoethyl-forming), EC 2.5.1.54, 4.1.2.15
   H2O + D-erythrose 4-phosphate(2-) + phosphoenolpyruvate ⇌ 7-phospho-2-dehydro-3-deoxy-D-arabino-heptonate + phosphate  (intracellular)
   Genes: Dacsa_2718

26. 2-Dehydro-3-deoxy-D-arabino-heptonate 7-phosphate phosphate-lyase (cyclyzing), EC 4.2.3.4, 4.6.1.3
   (-)-3-dehydroquinate + phosphate ⇌ 7-phospho-2-dehydro-3-deoxy-D-arabino-heptonate  (intracellular)
   Genes: Dacsa_0367

27. N-(5-Phospho-D-ribosyl)anthranilate:pyrophosphate phosphoribosyl-transferase, EC 2.4.2.18
   anthranilate + 5-phosphoribosyl diphosphate ⇌ diphosphate(3-) + N-(5-phosphonato-beta-D-ribosyl)anthranilate  (intracellular)
   Genes: Dacsa_3395

28. N-(5-Phospho-beta-D-ribosyl)anthranilate ketol-isomerase, EC 5.3.1.24
   N-(5-phosphonato-beta-D-ribosyl)anthranilate ⇌ 1-(2-carboxylatophenylamino)-1-deoxy-D-ribulose 5-phosphate(3-)  (intracellular)
   Genes: Dacsa_3007

29. 3-Dehydroquinate hydro-lyase, EC 4.2.1.10
   H2O + 3-Dehydroshikimate ⇌ (-)-3-dehydroquinate  (intracellular)
   Genes: Dacsa_2237

Genes: Dacsa_1525, Dacsa_2968, Dacsa_1437, Dacsa_0480, Dacsa_2718, Dacsa_0054, Dacsa_3326, Dacsa_3007, Dacsa_3395, Dacsa_0811, Dacsa_1133, Dacsa_0968, Dacsa_2892, Dacsa_3025, Dacsa_0709, Dacsa_2674, Dacsa_2237, Dacsa_0367, Dacsa_0703

Subsystem: Phenylalanine, tyrosine and tryptophan biosynthesis